Reactions with no subsystem in Mycolicibacterium rhodesiae NBB3 (part 2 of 3)
Subsystem of KBase model GCF_000230895.2, a genome-scale metabolic model of Mycolicibacterium rhodesiae NBB3. It holds 263 reactions and 363 genes.

95. 9-methyl-3-hydroxy-decanoyl-ACP hydro-lyase (rxn05394_c0), EC 4.2.1.0
   9-methyl-3-hydroxy-decanoyl-ACP → H2O + 9-methyl-trans-dec-2-enoyl-ACP  (cytosol)

96. 9-methyl-trans-dec-2-enoyl-ACP:NAD+ oxidoreductase (A-specific) (rxn05441_c0), EC 1.3.1.0
   NADH + H+ + 9-methyl-trans-dec-2-enoyl-ACP → NAD + 9-methyl-decanoyl-ACP  (cytosol)
   Genes: MYCRHN_RS25760 and MYCRHN_RS30445

97. 9-methyl-decanoyl-ACP:malonyl-[acyl-carrier-protein] C-acyltransferase (decarboxylating) (rxn05396_c0), EC 2.3.1.0
   Malonyl-acyl-carrierprotein- + 9-methyl-decanoyl-ACP → CO2 + ACP + 11-methyl-3-oxo-dodecanoyl-ACP  (cytosol)
   Genes: MYCRHN_RS04705 and MYCRHN_RS03185 and MYCRHN_RS21585 and MYCRHN_RS00075 and MYCRHN_RS29730 and MYCRHN_RS21590

98. 11-methyl-3-oxo-dodecanoyl-ACP:NADP+ oxidoreductase (rxn05397_c0), EC 1.1.1.0
   NADPH + H+ + 11-methyl-3-oxo-dodecanoyl-ACP ⇌ NADP + 11-methyl-3-hydroxy-dodecanoyl-ACP  (cytosol)
   Genes: MYCRHN_RS28345 and MYCRHN_RS29695 and MYCRHN_RS00740 and MYCRHN_RS30505 and MYCRHN_RS27475 and MYCRHN_RS00240 and MYCRHN_RS08545 and MYCRHN_RS26515 and MYCRHN_RS00235 and MYCRHN_RS06350 and MYCRHN_RS23840 and MYCRHN_RS00585 and MYCRHN_RS30905 and MYCRHN_RS18905 and MYCRHN_RS17260 and MYCRHN_RS00720 and MYCRHN_RS00390 and MYCRHN_RS15190 and MYCRHN_RS00530 and MYCRHN_RS30520 and MYCRHN_RS11810 and MYCRHN_RS25765 and MYCRHN_RS03540 and MYCRHN_RS30490 and MYCRHN_RS00770 and MYCRHN_RS13240 and MYCRHN_RS29575 and MYCRHN_RS19260 and MYCRHN_RS19445 and MYCRHN_RS07130 and MYCRHN_RS19635 and MYCRHN_RS30245 and MYCRHN_RS14405 and MYCRHN_RS00630 and MYCRHN_RS22530 and MYCRHN_RS06830 and MYCRHN_RS07285 and MYCRHN_RS19310 and MYCRHN_RS14310 and MYCRHN_RS17025 and MYCRHN_RS00255 and MYCRHN_RS19180 and MYCRHN_RS23035 and MYCRHN_RS00260

99. 11-methyl-3-hydroxy-dodecanoyl-ACP hydro-lyase (rxn05398_c0), EC 4.2.1.0
   11-methyl-3-hydroxy-dodecanoyl-ACP → H2O + 11-methyl-trans-dodec-2-enoyl-ACP  (cytosol)

100. 11-methyl-trans-dodec-2-enoyl-ACP:NAD+ oxidoreductase (A-specific) (rxn05442_c0), EC 1.3.1.0
   NADH + H+ + 11-methyl-trans-dodec-2-enoyl-ACP → NAD + 11-methyl-dodecanoyl-ACP  (cytosol)
   Genes: MYCRHN_RS25760 and MYCRHN_RS30445

101. 11-methyl-dodecanoyl-ACP:malonyl-[acyl-carrier-protein] C-acyltransferase (decarboxylating) (rxn05400_c0), EC 2.3.1.0
   Malonyl-acyl-carrierprotein- + 11-methyl-dodecanoyl-ACP → CO2 + ACP + 13-methyl-3-oxo-tetra-decanoyl-ACP  (cytosol)
   Genes: MYCRHN_RS04705 and MYCRHN_RS03185 and MYCRHN_RS21585 and MYCRHN_RS00075 and MYCRHN_RS29730 and MYCRHN_RS21590

102. 13-methyl-3-oxo-tetra-decanoyl-ACP:NADP+ oxidoreductase (rxn05401_c0), EC 1.1.1.0
   NADPH + H+ + 13-methyl-3-oxo-tetra-decanoyl-ACP ⇌ NADP + 13-methyl-3-hydroxy-tetra-decanoyl-ACP  (cytosol)
   Genes: MYCRHN_RS28345 and MYCRHN_RS29695 and MYCRHN_RS00740 and MYCRHN_RS30505 and MYCRHN_RS23035 and MYCRHN_RS27475 and MYCRHN_RS00240 and MYCRHN_RS08545 and MYCRHN_RS26515 and MYCRHN_RS00585 and MYCRHN_RS06350 and MYCRHN_RS23840 and MYCRHN_RS00235 and MYCRHN_RS30905 and MYCRHN_RS18905 and MYCRHN_RS17260 and MYCRHN_RS30520 and MYCRHN_RS15190 and MYCRHN_RS00530 and MYCRHN_RS00390 and MYCRHN_RS11810 and MYCRHN_RS25765 and MYCRHN_RS03540 and MYCRHN_RS30490 and MYCRHN_RS00770 and MYCRHN_RS13240 and MYCRHN_RS29575 and MYCRHN_RS19260 and MYCRHN_RS19635 and MYCRHN_RS07130 and MYCRHN_RS19445 and MYCRHN_RS30245 and MYCRHN_RS14405 and MYCRHN_RS00630 and MYCRHN_RS22530 and MYCRHN_RS06830 and MYCRHN_RS07285 and MYCRHN_RS19310 and MYCRHN_RS17025 and MYCRHN_RS14310 and MYCRHN_RS00255 and MYCRHN_RS19180 and MYCRHN_RS00720 and MYCRHN_RS00260

103. 13-methyl-3-hydroxy-tetra-decanoyl-ACP hydro-lyase (rxn05402_c0), EC 4.2.1.0
   13-methyl-3-hydroxy-tetra-decanoyl-ACP → H2O + 13-methyl-trans-tetra-dec-2-enoyl-ACP  (cytosol)

104. 13-methyl-trans-tetra-dec-2-enoyl-ACP:NAD+ oxidoreductase (A-specific) (rxn05443_c0), EC 1.3.1.0
   NADH + H+ + 13-methyl-trans-tetra-dec-2-enoyl-ACP → NAD + 13-methyl-tetra-decanoyl-ACP  (cytosol)
   Genes: MYCRHN_RS25760 and MYCRHN_RS30445

105. 13-methyl-tetra-decanoyl-ACP:malonyl-[acyl-carrier-protein] C-acyltransferase (decarboxylating) (rxn05404_c0), EC 2.3.1.0
   Malonyl-acyl-carrierprotein- + 13-methyl-tetra-decanoyl-ACP → CO2 + ACP + 15-methyl-3-oxo-hexa-decanoyl-ACP  (cytosol)
   Genes: MYCRHN_RS04705 and MYCRHN_RS03185 and MYCRHN_RS21585 and MYCRHN_RS00075 and MYCRHN_RS29730 and MYCRHN_RS21590

106. 15-methyl-3-oxo-hexa-decanoyl-ACP:NADP+ oxidoreductase (rxn05405_c0), EC 1.1.1.0
   NADPH + H+ + 15-methyl-3-oxo-hexa-decanoyl-ACP ⇌ NADP + 15-methyl-3-hydroxy-hexa-decanoyl-ACP  (cytosol)
   Genes: MYCRHN_RS28345 and MYCRHN_RS29695 and MYCRHN_RS00740 and MYCRHN_RS30505 and MYCRHN_RS27475 and MYCRHN_RS00240 and MYCRHN_RS08545 and MYCRHN_RS26515 and MYCRHN_RS00235 and MYCRHN_RS06350 and MYCRHN_RS00585 and MYCRHN_RS23840 and MYCRHN_RS30905 and MYCRHN_RS18905 and MYCRHN_RS17260 and MYCRHN_RS00720 and MYCRHN_RS00390 and MYCRHN_RS30520 and MYCRHN_RS00530 and MYCRHN_RS15190 and MYCRHN_RS11810 and MYCRHN_RS25765 and MYCRHN_RS03540 and MYCRHN_RS30490 and MYCRHN_RS13240 and MYCRHN_RS00770 and MYCRHN_RS29575 and MYCRHN_RS19260 and MYCRHN_RS19445 and MYCRHN_RS07130 and MYCRHN_RS19635 and MYCRHN_RS30245 and MYCRHN_RS14405 and MYCRHN_RS00630 and MYCRHN_RS22530 and MYCRHN_RS06830 and MYCRHN_RS07285 and MYCRHN_RS19310 and MYCRHN_RS14310 and MYCRHN_RS17025 and MYCRHN_RS00255 and MYCRHN_RS19180 and MYCRHN_RS23035 and MYCRHN_RS00260

107. 15-methyl-3-hydroxy-hexa-decanoyl-ACP hydro-lyase (rxn05406_c0), EC 4.2.1.0
   15-methyl-3-hydroxy-hexa-decanoyl-ACP → H2O + 15-methyl-trans-hexa-dec-2-enoyl-ACP  (cytosol)

108. 15-methyl-trans-hexa-dec-2-enoyl-ACP:NADP+ oxidoreductase (A-specific) (rxn05407_c0), EC 1.3.1.0
   NADPH + H+ + 15-methyl-trans-hexa-dec-2-enoyl-ACP → NADP + 15-methyl-hexa-decanoyl-ACP  (cytosol)
   Genes: MYCRHN_RS21460 and MYCRHN_RS20730 and MYCRHN_RS13315

109. 15-methyl-trans-hexa-dec-2-enoyl-ACP:NAD+ oxidoreductase (A-specific) (rxn05444_c0), EC 1.3.1.0
   NADH + H+ + 15-methyl-trans-hexa-dec-2-enoyl-ACP → NAD + 15-methyl-hexa-decanoyl-ACP  (cytosol)
   Genes: MYCRHN_RS25760 and MYCRHN_RS30445

110. 13-methyl-trans-tetra-dec-2-enoyl-ACP:NADP+ oxidoreductase (A-specific) (rxn05403_c0), EC 1.3.1.0
   NADPH + H+ + 13-methyl-trans-tetra-dec-2-enoyl-ACP → NADP + 13-methyl-tetra-decanoyl-ACP  (cytosol)
   Genes: MYCRHN_RS20730 and MYCRHN_RS21460 and MYCRHN_RS13315

111. 11-methyl-trans-dodec-2-enoyl-ACP:NADP+ oxidoreductase (A-specific) (rxn05399_c0), EC 1.3.1.0
   NADPH + H+ + 11-methyl-trans-dodec-2-enoyl-ACP → NADP + 11-methyl-dodecanoyl-ACP  (cytosol)
   Genes: MYCRHN_RS21460 and MYCRHN_RS20730 and MYCRHN_RS13315

112. 9-methyl-trans-dec-2-enoyl-ACP:NADP+ oxidoreductase (A-specific) (rxn05395_c0), EC 1.3.1.0
   NADPH + H+ + 9-methyl-trans-dec-2-enoyl-ACP → NADP + 9-methyl-decanoyl-ACP  (cytosol)
   Genes: MYCRHN_RS20730 and MYCRHN_RS21460 and MYCRHN_RS13315

113. 7-methyl-trans-oct-2-enoyl-ACP:NADP+ oxidoreductase (A-specific) (rxn05391_c0), EC 1.3.1.0
   NADPH + H+ + 7-methyl-trans-oct-2-enoyl-ACP → NADP + 7-methyl-octanoyl-ACP  (cytosol)
   Genes: MYCRHN_RS21460 and MYCRHN_RS20730 and MYCRHN_RS13315

114. 5-methyl-trans-hex-2-enoyl-ACP:NAD+ oxidoreductase (A-specific) (rxn05439_c0), EC 1.3.1.0
   NADH + H+ + 5-methyl-trans-hex-2-enoyl-ACP → NAD + 5-methyl-hexanoyl-ACP  (cytosol)
   Genes: MYCRHN_RS25760 and MYCRHN_RS30445

115. 4-methyl-3-oxo-pentanoyl-ACP:NADP+ oxidoreductase (rxn05410_c0), EC 1.1.1.0
   NADPH + H+ + 4-methyl-3-oxo-pentanoyl-ACP ⇌ NADP + 4-methyl-3-hydroxy-pentanoyl-ACP  (cytosol)
   Genes: MYCRHN_RS28345 and MYCRHN_RS29695 and MYCRHN_RS00740 and MYCRHN_RS30505 and MYCRHN_RS27475 and MYCRHN_RS00240 and MYCRHN_RS08545 and MYCRHN_RS26515 and MYCRHN_RS00235 and MYCRHN_RS06350 and MYCRHN_RS23840 and MYCRHN_RS00585 and MYCRHN_RS30905 and MYCRHN_RS18905 and MYCRHN_RS17260 and MYCRHN_RS00720 and MYCRHN_RS00390 and MYCRHN_RS15190 and MYCRHN_RS00530 and MYCRHN_RS30520 and MYCRHN_RS11810 and MYCRHN_RS25765 and MYCRHN_RS03540 and MYCRHN_RS30490 and MYCRHN_RS00770 and MYCRHN_RS13240 and MYCRHN_RS29575 and MYCRHN_RS19260 and MYCRHN_RS19445 and MYCRHN_RS07130 and MYCRHN_RS19635 and MYCRHN_RS30245 and MYCRHN_RS14405 and MYCRHN_RS00630 and MYCRHN_RS22530 and MYCRHN_RS06830 and MYCRHN_RS07285 and MYCRHN_RS19310 and MYCRHN_RS14310 and MYCRHN_RS17025 and MYCRHN_RS00255 and MYCRHN_RS19180 and MYCRHN_RS23035 and MYCRHN_RS00260

116. 4-methyl-3-oxo-hexanoyl-ACP:NADP+ oxidoreductase (rxn05360_c0), EC 1.1.1.0
   NADPH + H+ + 4-methyl-3-oxo-hexanoyl-ACP ⇌ NADP + 4-methyl-3-hydroxy-hexanoyl-ACP  (cytosol)
   Genes: MYCRHN_RS28345 and MYCRHN_RS29695 and MYCRHN_RS00740 and MYCRHN_RS30505 and MYCRHN_RS23035 and MYCRHN_RS27475 and MYCRHN_RS00240 and MYCRHN_RS08545 and MYCRHN_RS26515 and MYCRHN_RS00235 and MYCRHN_RS00585 and MYCRHN_RS06350 and MYCRHN_RS23840 and MYCRHN_RS30905 and MYCRHN_RS18905 and MYCRHN_RS17260 and MYCRHN_RS00390 and MYCRHN_RS30520 and MYCRHN_RS00530 and MYCRHN_RS15190 and MYCRHN_RS11810 and MYCRHN_RS25765 and MYCRHN_RS03540 and MYCRHN_RS30490 and MYCRHN_RS00770 and MYCRHN_RS13240 and MYCRHN_RS29575 and MYCRHN_RS19260 and MYCRHN_RS19635 and MYCRHN_RS19445 and MYCRHN_RS07130 and MYCRHN_RS30245 and MYCRHN_RS14405 and MYCRHN_RS00630 and MYCRHN_RS22530 and MYCRHN_RS06830 and MYCRHN_RS07285 and MYCRHN_RS19310 and MYCRHN_RS17025 and MYCRHN_RS14310 and MYCRHN_RS00255 and MYCRHN_RS19180 and MYCRHN_RS00720 and MYCRHN_RS00260

117. 4-methyl-3-hydroxy-hexanoyl-ACP hydro-lyase (rxn05361_c0), EC 4.2.1.0
   4-methyl-3-hydroxy-hexanoyl-ACP → H2O + 4-methyl-trans-hex-2-enoyl-ACP  (cytosol)

118. 4-methyl-trans-hex-2-enoyl-ACP:NADP+ oxidoreductase (A-specific) (rxn05362_c0), EC 1.3.1.0
   NADPH + H+ + 4-methyl-trans-hex-2-enoyl-ACP → NADP + 4-methyl-hexanoyl-ACP  (cytosol)
   Genes: MYCRHN_RS20730 and MYCRHN_RS21460 and MYCRHN_RS13315

119. 4-methyl-hexanoyl-ACP:malonyl-[acyl-carrier-protein] C-acyltransferase (decarboxylating) (rxn05363_c0), EC 2.3.1.0
   Malonyl-acyl-carrierprotein- + 4-methyl-hexanoyl-ACP → CO2 + ACP + 6-methyl-3-oxo-octanoyl-ACP  (cytosol)
   Genes: MYCRHN_RS04705 and MYCRHN_RS03185 and MYCRHN_RS21585 and MYCRHN_RS00075 and MYCRHN_RS29730 and MYCRHN_RS21590

120. 6-methyl-3-oxo-octanoyl-ACP:NADP+ oxidoreductase (rxn05364_c0), EC 1.1.1.0
   NADPH + H+ + 6-methyl-3-oxo-octanoyl-ACP ⇌ NADP + 6-methyl-3-hydroxy-octanoyl-ACP  (cytosol)
   Genes: MYCRHN_RS28345 and MYCRHN_RS29695 and MYCRHN_RS00740 and MYCRHN_RS30505 and MYCRHN_RS27475 and MYCRHN_RS00240 and MYCRHN_RS08545 and MYCRHN_RS26515 and MYCRHN_RS00585 and MYCRHN_RS06350 and MYCRHN_RS23840 and MYCRHN_RS00235 and MYCRHN_RS30905 and MYCRHN_RS18905 and MYCRHN_RS17260 and MYCRHN_RS00720 and MYCRHN_RS30520 and MYCRHN_RS15190 and MYCRHN_RS00390 and MYCRHN_RS00530 and MYCRHN_RS11810 and MYCRHN_RS25765 and MYCRHN_RS03540 and MYCRHN_RS30490 and MYCRHN_RS13240 and MYCRHN_RS00770 and MYCRHN_RS29575 and MYCRHN_RS19260 and MYCRHN_RS19445 and MYCRHN_RS07130 and MYCRHN_RS19635 and MYCRHN_RS30245 and MYCRHN_RS14405 and MYCRHN_RS00630 and MYCRHN_RS22530 and MYCRHN_RS06830 and MYCRHN_RS07285 and MYCRHN_RS19310 and MYCRHN_RS14310 and MYCRHN_RS17025 and MYCRHN_RS00255 and MYCRHN_RS19180 and MYCRHN_RS23035 and MYCRHN_RS00260

121. 6-methyl-3-hydroxy-octanoyl-ACP hydro-lyase (rxn05365_c0), EC 4.2.1.0
   6-methyl-3-hydroxy-octanoyl-ACP → H2O + 6-methyl-trans-oct-2-enoyl-ACP  (cytosol)

122. 6-methyl-trans-oct-2-enoyl-ACP:NAD+ oxidoreductase (A-specific) (rxn05434_c0), EC 1.3.1.0
   NADH + H+ + 6-methyl-trans-oct-2-enoyl-ACP → NAD + 6-methyl-octanoyl-ACP  (cytosol)
   Genes: MYCRHN_RS25760 and MYCRHN_RS30445

123. 6-methyl-octanoyl-ACP:malonyl-[acyl-carrier-protein] C-acyltransferase (decarboxylating) (rxn05367_c0), EC 2.3.1.0
   Malonyl-acyl-carrierprotein- + 6-methyl-octanoyl-ACP → CO2 + ACP + 8-methyl-3-oxo-decanoyl-ACP  (cytosol)
   Genes: MYCRHN_RS04705 and MYCRHN_RS03185 and MYCRHN_RS21585 and MYCRHN_RS00075 and MYCRHN_RS29730 and MYCRHN_RS21590

124. 8-methyl-3-oxo-decanoyl-ACP:NADP+ oxidoreductase (rxn05368_c0), EC 1.1.1.0
   NADPH + H+ + 8-methyl-3-oxo-decanoyl-ACP ⇌ NADP + 8-methyl-3-hydroxy-decanoyl-ACP  (cytosol)
   Genes: MYCRHN_RS28345 and MYCRHN_RS29695 and MYCRHN_RS00740 and MYCRHN_RS30505 and MYCRHN_RS27475 and MYCRHN_RS00240 and MYCRHN_RS08545 and MYCRHN_RS26515 and MYCRHN_RS00585 and MYCRHN_RS06350 and MYCRHN_RS23840 and MYCRHN_RS00235 and MYCRHN_RS30905 and MYCRHN_RS18905 and MYCRHN_RS17260 and MYCRHN_RS00720 and MYCRHN_RS15190 and MYCRHN_RS30520 and MYCRHN_RS00530 and MYCRHN_RS00390 and MYCRHN_RS11810 and MYCRHN_RS25765 and MYCRHN_RS03540 and MYCRHN_RS30490 and MYCRHN_RS00770 and MYCRHN_RS13240 and MYCRHN_RS29575 and MYCRHN_RS19260 and MYCRHN_RS19445 and MYCRHN_RS07130 and MYCRHN_RS19635 and MYCRHN_RS30245 and MYCRHN_RS14405 and MYCRHN_RS00630 and MYCRHN_RS22530 and MYCRHN_RS06830 and MYCRHN_RS07285 and MYCRHN_RS19310 and MYCRHN_RS14310 and MYCRHN_RS17025 and MYCRHN_RS00255 and MYCRHN_RS19180 and MYCRHN_RS23035 and MYCRHN_RS00260

125. 8-methyl-3-hydroxy-decanoyl-ACP hydro-lyase (rxn05369_c0), EC 4.2.1.0
   8-methyl-3-hydroxy-decanoyl-ACP → H2O + 8-methyl-trans-dec-2-enoyl-ACP  (cytosol)

126. 8-methyl-trans-dec-2-enoyl-ACP:NAD+ oxidoreductase (A-specific) (rxn05435_c0), EC 1.3.1.0
   NADH + H+ + 8-methyl-trans-dec-2-enoyl-ACP → NAD + 8-methyl-decanoyl-ACP  (cytosol)
   Genes: MYCRHN_RS25760 and MYCRHN_RS30445

127. 8-methyl-decanoyl-ACP:malonyl-[acyl-carrier-protein] C-acyltransferase (decarboxylating) (rxn05371_c0), EC 2.3.1.0
   Malonyl-acyl-carrierprotein- + 8-methyl-decanoyl-ACP → CO2 + ACP + 10-methyl-3-oxo-dodecanoyl-ACP  (cytosol)
   Genes: MYCRHN_RS04705 and MYCRHN_RS03185 and MYCRHN_RS21585 and MYCRHN_RS00075 and MYCRHN_RS29730 and MYCRHN_RS21590

128. 10-methyl-3-oxo-dodecanoyl-ACP:NADP+ oxidoreductase (rxn05372_c0), EC 1.1.1.0
   NADPH + H+ + 10-methyl-3-oxo-dodecanoyl-ACP ⇌ NADP + 10-methyl-3-hydroxy-dodecanoyl-ACP  (cytosol)
   Genes: MYCRHN_RS28345 and MYCRHN_RS29695 and MYCRHN_RS00740 and MYCRHN_RS30505 and MYCRHN_RS23035 and MYCRHN_RS27475 and MYCRHN_RS00240 and MYCRHN_RS08545 and MYCRHN_RS26515 and MYCRHN_RS00585 and MYCRHN_RS06350 and MYCRHN_RS23840 and MYCRHN_RS00235 and MYCRHN_RS30905 and MYCRHN_RS18905 and MYCRHN_RS17260 and MYCRHN_RS15190 and MYCRHN_RS30520 and MYCRHN_RS00530 and MYCRHN_RS00390 and MYCRHN_RS11810 and MYCRHN_RS25765 and MYCRHN_RS03540 and MYCRHN_RS30490 and MYCRHN_RS13240 and MYCRHN_RS00770 and MYCRHN_RS29575 and MYCRHN_RS19260 and MYCRHN_RS19635 and MYCRHN_RS07130 and MYCRHN_RS19445 and MYCRHN_RS30245 and MYCRHN_RS14405 and MYCRHN_RS00630 and MYCRHN_RS22530 and MYCRHN_RS06830 and MYCRHN_RS07285 and MYCRHN_RS19310 and MYCRHN_RS17025 and MYCRHN_RS14310 and MYCRHN_RS00255 and MYCRHN_RS19180 and MYCRHN_RS00720 and MYCRHN_RS00260

129. 10-methyl-3-hydroxy-dodecanoyl-ACP hydro-lyase (rxn05373_c0), EC 4.2.1.0
   10-methyl-3-hydroxy-dodecanoyl-ACP → H2O + 10-methyl-trans-dodec-2-enoyl-ACP  (cytosol)

130. 10-methyl-trans-dodec-2-enoyl-ACP:NADP+ oxidoreductase (A-specific) (rxn05374_c0), EC 1.3.1.0
   NADPH + H+ + 10-methyl-trans-dodec-2-enoyl-ACP → NADP + 10-methyl-dodecanoyl-ACP  (cytosol)
   Genes: MYCRHN_RS21460 and MYCRHN_RS20730 and MYCRHN_RS13315

131. 10-methyl-dodecanoyl-ACP:malonyl-[acyl-carrier-protein] C-acyltransferase (decarboxylating) (rxn05375_c0), EC 2.3.1.0
   Malonyl-acyl-carrierprotein- + 10-methyl-dodecanoyl-ACP → CO2 + ACP + 12-methyl-3-oxo-tetra-decanoyl-ACP  (cytosol)
   Genes: MYCRHN_RS04705 and MYCRHN_RS03185 and MYCRHN_RS21585 and MYCRHN_RS00075 and MYCRHN_RS29730 and MYCRHN_RS21590

132. 12-methyl-3-oxo-tetra-decanoyl-ACP:NADP+ oxidoreductase (rxn05376_c0), EC 1.1.1.0
   NADPH + H+ + 12-methyl-3-oxo-tetra-decanoyl-ACP ⇌ NADP + 12-methyl-3-hydroxy-tetra-decanoyl-ACP  (cytosol)
   Genes: MYCRHN_RS28345 and MYCRHN_RS29695 and MYCRHN_RS00740 and MYCRHN_RS30505 and MYCRHN_RS27475 and MYCRHN_RS00240 and MYCRHN_RS08545 and MYCRHN_RS26515 and MYCRHN_RS00585 and MYCRHN_RS06350 and MYCRHN_RS23840 and MYCRHN_RS00235 and MYCRHN_RS30905 and MYCRHN_RS18905 and MYCRHN_RS17260 and MYCRHN_RS00720 and MYCRHN_RS30520 and MYCRHN_RS15190 and MYCRHN_RS00390 and MYCRHN_RS00530 and MYCRHN_RS11810 and MYCRHN_RS25765 and MYCRHN_RS03540 and MYCRHN_RS30490 and MYCRHN_RS13240 and MYCRHN_RS00770 and MYCRHN_RS29575 and MYCRHN_RS19260 and MYCRHN_RS19445 and MYCRHN_RS07130 and MYCRHN_RS19635 and MYCRHN_RS30245 and MYCRHN_RS14405 and MYCRHN_RS00630 and MYCRHN_RS22530 and MYCRHN_RS06830 and MYCRHN_RS07285 and MYCRHN_RS19310 and MYCRHN_RS14310 and MYCRHN_RS17025 and MYCRHN_RS00255 and MYCRHN_RS19180 and MYCRHN_RS23035 and MYCRHN_RS00260

133. 12-methyl-3-hydroxy-tetra-decanoyl-ACP hydro-lyase (rxn05377_c0), EC 4.2.1.0
   12-methyl-3-hydroxy-tetra-decanoyl-ACP → H2O + 12-methyl-trans-tetra-dec-2-enoyl-ACP  (cytosol)

134. 12-methyl-trans-tetra-dec-2-enoyl-ACP:NAD+ oxidoreductase (A-specific) (rxn05437_c0), EC 1.3.1.0
   NADH + H+ + 12-methyl-trans-tetra-dec-2-enoyl-ACP → NAD + 12-methyl-tetra-decanoyl-ACP  (cytosol)
   Genes: MYCRHN_RS25760 and MYCRHN_RS30445

135. 12-methyl-tetra-decanoyl-ACP:malonyl-[acyl-carrier-protein] C-acyltransferase (decarboxylating) (rxn05379_c0), EC 2.3.1.0
   Malonyl-acyl-carrierprotein- + 12-methyl-tetra-decanoyl-ACP → CO2 + ACP + 14-methyl-3-oxo-hexa-decanoyl-ACP  (cytosol)
   Genes: MYCRHN_RS04705 and MYCRHN_RS03185 and MYCRHN_RS21585 and MYCRHN_RS00075 and MYCRHN_RS29730 and MYCRHN_RS21590

136. 14-methyl-3-oxo-hexa-decanoyl-ACP:NADP+ oxidoreductase (rxn05380_c0), EC 1.1.1.0
   NADPH + H+ + 14-methyl-3-oxo-hexa-decanoyl-ACP ⇌ NADP + 14-methyl-3-hydroxy-hexa-decanoyl-ACP  (cytosol)
   Genes: MYCRHN_RS28345 and MYCRHN_RS29695 and MYCRHN_RS00740 and MYCRHN_RS30505 and MYCRHN_RS27475 and MYCRHN_RS00240 and MYCRHN_RS08545 and MYCRHN_RS26515 and MYCRHN_RS00235 and MYCRHN_RS06350 and MYCRHN_RS00585 and MYCRHN_RS23840 and MYCRHN_RS30905 and MYCRHN_RS18905 and MYCRHN_RS17260 and MYCRHN_RS00720 and MYCRHN_RS00390 and MYCRHN_RS30520 and MYCRHN_RS00530 and MYCRHN_RS15190 and MYCRHN_RS11810 and MYCRHN_RS25765 and MYCRHN_RS03540 and MYCRHN_RS30490 and MYCRHN_RS00770 and MYCRHN_RS13240 and MYCRHN_RS29575 and MYCRHN_RS19260 and MYCRHN_RS19445 and MYCRHN_RS07130 and MYCRHN_RS19635 and MYCRHN_RS30245 and MYCRHN_RS14405 and MYCRHN_RS00630 and MYCRHN_RS22530 and MYCRHN_RS06830 and MYCRHN_RS07285 and MYCRHN_RS19310 and MYCRHN_RS14310 and MYCRHN_RS17025 and MYCRHN_RS00255 and MYCRHN_RS19180 and MYCRHN_RS23035 and MYCRHN_RS00260

137. 14-methyl-3-hydroxy-hexa-decanoyl-ACP hydro-lyase (rxn05381_c0), EC 4.2.1.0
   14-methyl-3-hydroxy-hexa-decanoyl-ACP → H2O + 14-methyl-trans-hexa-dec-2-enoyl-ACP  (cytosol)

138. 14-methyl-trans-hexa-dec-2-enoyl-ACP:NADP+ oxidoreductase (A-specific) (rxn05382_c0), EC 1.3.1.0
   NADPH + H+ + 14-methyl-trans-hexa-dec-2-enoyl-ACP → NADP + 14-methyl-hexa-decanoyl-ACP  (cytosol)
   Genes: MYCRHN_RS21460 and MYCRHN_RS20730 and MYCRHN_RS13315

139. 14-methyl-trans-hexa-dec-2-enoyl-ACP:NAD+ oxidoreductase (A-specific) (rxn05438_c0), EC 1.3.1.0
   NADH + H+ + 14-methyl-trans-hexa-dec-2-enoyl-ACP → NAD + 14-methyl-hexa-decanoyl-ACP  (cytosol)
   Genes: MYCRHN_RS25760 and MYCRHN_RS30445

140. 12-methyl-trans-tetra-dec-2-enoyl-ACP:NADP+ oxidoreductase (A-specific) (rxn05378_c0), EC 1.3.1.0
   NADPH + H+ + 12-methyl-trans-tetra-dec-2-enoyl-ACP → NADP + 12-methyl-tetra-decanoyl-ACP  (cytosol)
   Genes: MYCRHN_RS21460 and MYCRHN_RS20730 and MYCRHN_RS13315

141. 10-methyl-trans-dodec-2-enoyl-ACP:NAD+ oxidoreductase (A-specific) (rxn05436_c0), EC 1.3.1.0
   NADH + H+ + 10-methyl-trans-dodec-2-enoyl-ACP → NAD + 10-methyl-dodecanoyl-ACP  (cytosol)
   Genes: MYCRHN_RS25760 and MYCRHN_RS30445

142. 8-methyl-trans-dec-2-enoyl-ACP:NADP+ oxidoreductase (A-specific) (rxn05370_c0), EC 1.3.1.0
   NADPH + H+ + 8-methyl-trans-dec-2-enoyl-ACP → NADP + 8-methyl-decanoyl-ACP  (cytosol)
   Genes: MYCRHN_RS20730 and MYCRHN_RS21460 and MYCRHN_RS13315

143. 6-methyl-trans-oct-2-enoyl-ACP:NADP+ oxidoreductase (A-specific) (rxn05366_c0), EC 1.3.1.0
   NADPH + H+ + 6-methyl-trans-oct-2-enoyl-ACP → NADP + 6-methyl-octanoyl-ACP  (cytosol)
   Genes: MYCRHN_RS21460 and MYCRHN_RS20730 and MYCRHN_RS13315

144. 4-methyl-trans-hex-2-enoyl-ACP:NAD+ oxidoreductase (A-specific) (rxn05433_c0), EC 1.3.1.0
   NADH + H+ + 4-methyl-trans-hex-2-enoyl-ACP → NAD + 4-methyl-hexanoyl-ACP  (cytosol)
   Genes: MYCRHN_RS25760 and MYCRHN_RS30445

145. citrate hydroxymutase (rxn00973_c0), EC 4.2.1.3
   Citrate ⇌ Isocitrate  (cytosol)
   Genes: MYCRHN_RS00840 and MYCRHN_RS25805

146. DNA replication (rxn13783_c0)
   → DNA replication  (cytosol)
   Genes: MYCRHN_RS08940 and MYCRHN_RS22860 and MYCRHN_RS25630 and MYCRHN_RS04415 and MYCRHN_RS28785 and MYCRHN_RS28635 and MYCRHN_RS20015 and MYCRHN_RS10050 and MYCRHN_RS29010 and MYCRHN_RS16415 and MYCRHN_RS22855 and MYCRHN_RS08945 and MYCRHN_RS26170 and MYCRHN_RS07055 and MYCRHN_RS16115 and MYCRHN_RS08920 and MYCRHN_RS29385 and MYCRHN_RS10575 and MYCRHN_RS20805 and MYCRHN_RS21205 and MYCRHN_RS10125 and MYCRHN_RS08695 and MYCRHN_RS08915 and MYCRHN_RS10585

147. rxn12008 (rxn12008_c0), EC 2.5.1.-
   Isopentenyldiphosphate + all-trans-Heptaprenyl diphosphate → PPi + H+ + Farnesylfarnesylgeraniol  (cytosol)
   Genes: MYCRHN_RS04935

148. (E)-octaprenyl-diphosphate:isopentenyl-diphosphate octaprenyltranstransferase (rxn05028_c0), EC 2.5.1.-, 2.5.1.84, 2.5.1.85
   Isopentenyldiphosphate + Farnesylfarnesylgeraniol → PPi + H+ + Solanesyl diphosphate  (cytosol)
   Genes: MYCRHN_RS04935

149. aminopeptidase (rxn12637_c0), EC 3.4.13.18
   H2O + gly-asp-L ⇌ Glycine + L-Aspartate  (cytosol)
   Genes: (MYCRHN_RS12920 and MYCRHN_RS03210 and MYCRHN_RS27860) or MYCRHN_RS21880 or MYCRHN_RS26290 or MYCRHN_RS20075

150. Gly-Phe aminopeptidase (rxn12846_c0), EC 3.4.11.2
   H2O + Gly-Phe ⇌ Glycine + L-Phenylalanine  (cytosol)
   Genes: (MYCRHN_RS12920 and MYCRHN_RS03210 and MYCRHN_RS27860) or MYCRHN_RS21880 or MYCRHN_RS26290 or MYCRHN_RS20075

151. aminopeptidase (rxn12641_c0), EC 3.4.13.18
   H2O + L-alanylglycine ⇌ Glycine + L-Alanine  (cytosol)
   Genes: (MYCRHN_RS12920 and MYCRHN_RS03210 and MYCRHN_RS27860) or MYCRHN_RS21880 or MYCRHN_RS26290 or MYCRHN_RS20075

152. Gly-Try aminopeptidase (rxn12847_c0), EC 3.4.11.2
   H2O + Gly-Tyr ⇌ Glycine + L-Tyrosine  (cytosol)
   Genes: (MYCRHN_RS12920 and MYCRHN_RS03210 and MYCRHN_RS27860) or MYCRHN_RS21880 or MYCRHN_RS26290 or MYCRHN_RS20075

153. aminopeptidase (rxn12646_c0), EC 3.4.13.18
   H2O + Gly-Gln ⇌ Glycine + L-Glutamine  (cytosol)
   Genes: (MYCRHN_RS12920 and MYCRHN_RS03210 and MYCRHN_RS27860) or MYCRHN_RS21880 or MYCRHN_RS26290 or MYCRHN_RS20075

154. Gly-Cys aminopeptidase (rxn12844_c0), EC 3.4.11.2
   H2O + Gly-Cys ⇌ Glycine + L-Cysteine  (cytosol)
   Genes: (MYCRHN_RS12920 and MYCRHN_RS03210 and MYCRHN_RS27860) or MYCRHN_RS21880 or MYCRHN_RS26290 or MYCRHN_RS20075

155. methionyl aminopeptidase (rxn12634_c0)
   H2O + gly-glu-L ⇌ L-Glutamate + Glycine  (cytosol)
   Genes: (MYCRHN_RS12920 and MYCRHN_RS03210 and MYCRHN_RS27860) or MYCRHN_RS21880 or MYCRHN_RS26290 or MYCRHN_RS20075

156. 10-Formyltetrahydrofolate:L-glutamate ligase (ADP-forming) (rxn01210_c0), EC 6.3.2.12, 6.3.2.17
   ATP + L-Glutamate + 10-Formyltetrahydrofolate → ADP + Phosphate + H+ + 10-Formyl-THF-L-glutamate  (cytosol)
   Genes: MYCRHN_RS20510

157. methionyl aminopeptidase (rxn12640_c0)
   H2O + ala-L-glu-L ⇌ L-Glutamate + L-Alanine  (cytosol)
   Genes: (MYCRHN_RS12920 and MYCRHN_RS03210 and MYCRHN_RS27860) or MYCRHN_RS21880 or MYCRHN_RS26290 or MYCRHN_RS20075

158. 4-Hydroxy-L-glutamate:2-oxoglutarate aminotransferase (rxn02339_c0), EC 2.6.1.23
   2-Oxoglutarate + 4-Hydroxy-L-glutamate ⇌ L-Glutamate + 4-Hydroxy-2-oxoglutarate  (cytosol)
   Genes: MYCRHN_RS09605 and MYCRHN_RS03010 and MYCRHN_RS06660

159. gamma-glutamyltranspeptidase family protein (rxn02792_c0), EC 2.3.2.2
   L-Glutamate + H+ + L-3-Cyanoalanine → H2O + CO2 + gamma-Glutamyl-3-aminopropiononitrile  (cytosol)
   Genes: MYCRHN_RS11865 and MYCRHN_RS26070

160. methionyl aminopeptidase (rxn12644_c0)
   H2O + ala-L-Thr-L ⇌ L-Alanine + L-Threonine  (cytosol)
   Genes: (MYCRHN_RS12920 and MYCRHN_RS03210 and MYCRHN_RS27860) or MYCRHN_RS21880 or MYCRHN_RS26290 or MYCRHN_RS20075

161. aminopeptidase (rxn12639_c0), EC 3.4.13.18
   H2O + Ala-Gln ⇌ L-Alanine + L-Glutamine  (cytosol)
   Genes: (MYCRHN_RS12920 and MYCRHN_RS03210 and MYCRHN_RS27860) or MYCRHN_RS21880 or MYCRHN_RS26290 or MYCRHN_RS20075

162. aminopeptidase (rxn12633_c0), EC 3.4.13.18
   H2O + ala-L-asp-L ⇌ L-Alanine + L-Aspartate  (cytosol)
   Genes: (MYCRHN_RS12920 and MYCRHN_RS03210 and MYCRHN_RS27860) or MYCRHN_RS21880 or MYCRHN_RS26290 or MYCRHN_RS20075

163. aminopeptidase (rxn12642_c0), EC 3.4.13.18
   H2O + Ala-His ⇌ L-Alanine + L-Histidine  (cytosol)
   Genes: (MYCRHN_RS12920 and MYCRHN_RS03210 and MYCRHN_RS27860) or MYCRHN_RS21880 or MYCRHN_RS26290 or MYCRHN_RS20075

164. methionyl aminopeptidase (rxn12636_c0)
   H2O + H+ + met-L-ala-L ⇌ L-Alanine + L-Methionine  (cytosol)
   Genes: (MYCRHN_RS12920 and MYCRHN_RS03210 and MYCRHN_RS27860) or MYCRHN_RS21880 or MYCRHN_RS26290 or MYCRHN_RS20075

165. aminopeptidase (rxn12635_c0), EC 3.4.13.18
   H2O + Gly-Met ⇌ Glycine + L-Methionine  (cytosol)
   Genes: (MYCRHN_RS12920 and MYCRHN_RS03210 and MYCRHN_RS27860) or MYCRHN_RS21880 or MYCRHN_RS26290 or MYCRHN_RS20075

166. Gly-Leu aminopeptidase (rxn12845_c0), EC 3.4.11.2
   H2O + Gly-Leu ⇌ Glycine + L-Leucine  (cytosol)
   Genes: (MYCRHN_RS12920 and MYCRHN_RS03210 and MYCRHN_RS27860) or MYCRHN_RS21880 or MYCRHN_RS26290 or MYCRHN_RS20075

167. methionyl aminopeptidase (rxn12645_c0)
   H2O + gly-asn-L ⇌ Glycine + L-Asparagine  (cytosol)
   Genes: (MYCRHN_RS12920 and MYCRHN_RS03210 and MYCRHN_RS27860) or MYCRHN_RS21880 or MYCRHN_RS26290 or MYCRHN_RS20075

168. isopentadecanoyl-lipoteichoic acid synthesis (n=24), linked, glucose substituted (rxn10304_c0), EC 2.4.1.52
   24 UDP-glucose + Isopentadecanoyllipoteichoic acid (n=24), linked, unsubstituted ⇌ 24 UDP + Isopentadecanoyllipoteichoic acid (n=24), linked, glucose substituted  (cytosol)
   Genes: MYCRHN_RS22010

169. 14-methyl-trans-pentadec-2-enoyl-ACP:NADP+ oxidoreductase (A-specific) (rxn05432_c0), EC 1.3.1.0
   NADPH + H+ + 14-methyl-trans-pentadec-2-enoyl-ACP → NADP + 14-methyl-pentadecanoyl-ACP  (cytosol)
   Genes: MYCRHN_RS21460 and MYCRHN_RS20730 and MYCRHN_RS13315

170. 10-methyl-trans-undec-2-enoyl-ACP:NADP+ oxidoreductase (A-specific) (rxn05424_c0), EC 1.3.1.0
   NADPH + H+ + 10-methyl-trans-undec-2-enoyl-ACP → NADP + 10-methyl-undecanoyl-ACP  (cytosol)
   Genes: MYCRHN_RS20730 and MYCRHN_RS21460 and MYCRHN_RS13315

171. 10-methyl-undecanoyl-ACP:malonyl-[acyl-carrier-protein] C-acyltransferase (decarboxylating) (rxn05425_c0), EC 2.3.1.0
   Malonyl-acyl-carrierprotein- + 10-methyl-undecanoyl-ACP → CO2 + ACP + 12-methyl-3-oxo-tridecanoyl-ACP  (cytosol)
   Genes: MYCRHN_RS04705 and MYCRHN_RS03185 and MYCRHN_RS21585 and MYCRHN_RS00075 and MYCRHN_RS29730 and MYCRHN_RS21590

172. 12-methyl-3-oxo-tridecanoyl-ACP:NADP+ oxidoreductase (rxn05426_c0), EC 1.1.1.0
   NADPH + H+ + 12-methyl-3-oxo-tridecanoyl-ACP ⇌ NADP + 12-methyl-3-hydroxy-tridecanoyl-ACP  (cytosol)
   Genes: MYCRHN_RS28345 and MYCRHN_RS29695 and MYCRHN_RS00740 and MYCRHN_RS30505 and MYCRHN_RS27475 and MYCRHN_RS00240 and MYCRHN_RS08545 and MYCRHN_RS26515 and MYCRHN_RS00235 and MYCRHN_RS00585 and MYCRHN_RS23840 and MYCRHN_RS06350 and MYCRHN_RS30905 and MYCRHN_RS18905 and MYCRHN_RS17260 and MYCRHN_RS00720 and MYCRHN_RS00390 and MYCRHN_RS15190 and MYCRHN_RS00530 and MYCRHN_RS30520 and MYCRHN_RS11810 and MYCRHN_RS25765 and MYCRHN_RS03540 and MYCRHN_RS30490 and MYCRHN_RS00770 and MYCRHN_RS13240 and MYCRHN_RS29575 and MYCRHN_RS19260 and MYCRHN_RS19445 and MYCRHN_RS07130 and MYCRHN_RS19635 and MYCRHN_RS30245 and MYCRHN_RS14405 and MYCRHN_RS00630 and MYCRHN_RS22530 and MYCRHN_RS06830 and MYCRHN_RS07285 and MYCRHN_RS19310 and MYCRHN_RS14310 and MYCRHN_RS17025 and MYCRHN_RS00255 and MYCRHN_RS19180 and MYCRHN_RS23035 and MYCRHN_RS00260

173. NAD kinase (dTTP) (rxn10060_c0), EC 2.7.1.23
   NAD + TTP ⇌ NADP + H+ + dTDP  (cytosol)
   Genes: MYCRHN_RS22800

174. palmitoyl-lipoteichoic acid synthesis (n=24), linked, N-acetylglucosamine substituted (rxn10307_c0), EC 2.7.8.-
   24 UDP-N-acetylglucosamine + Palmitoyllipoteichoic acid (n=24), linked, unsubstituted ⇌ 24 UDP + Palmitoyllipoteichoic acid (n=24), linked, N-acetyl-D-glucosamine  (cytosol)
   Genes: MYCRHN_RS18635

175. methionyl aminopeptidase (rxn12638_c0)
   H2O + gly-pro-L → Glycine + L-Proline  (cytosol)
   Genes: (MYCRHN_RS12920 and MYCRHN_RS03210 and MYCRHN_RS27860) or MYCRHN_RS21880 or MYCRHN_RS26290 or MYCRHN_RS20075

176. (S)-2-methylbutanoyl-CoA:oxygen 2,3-oxidoreductase (rxn02268_c0), EC 1.3.99.2
   O2 + 2 2-Methylbutyryl-CoA → 2 H2O + 2 Tiglyl-CoA  (cytosol)
   Genes: (MYCRHN_RS01110 and MYCRHN_RS19330 and MYCRHN_RS07030 and MYCRHN_RS22635 and MYCRHN_RS01030 and MYCRHN_RS07445 and MYCRHN_RS07895 and MYCRHN_RS19355 and MYCRHN_RS13285 and MYCRHN_RS11405 and MYCRHN_RS08330 and MYCRHN_RS11065 and MYCRHN_RS26535 and MYCRHN_RS19305 and MYCRHN_RS17505) or (MYCRHN_RS02115 and MYCRHN_RS20320 and MYCRHN_RS19265 and MYCRHN_RS30370 and MYCRHN_RS29700 and MYCRHN_RS30135 and MYCRHN_RS07865 and MYCRHN_RS00600 and MYCRHN_RS00560 and MYCRHN_RS07475 and MYCRHN_RS20720 and MYCRHN_RS30140 and MYCRHN_RS19575 and MYCRHN_RS30315 and MYCRHN_RS11070 and MYCRHN_RS20315 and MYCRHN_RS25135 and MYCRHN_RS07400 and MYCRHN_RS23080 and MYCRHN_RS29685 and MYCRHN_RS28475 and MYCRHN_RS30310 and MYCRHN_RS23075 and MYCRHN_RS00655 and MYCRHN_RS00735 and MYCRHN_RS21410 and MYCRHN_RS14715 and MYCRHN_RS30325 and MYCRHN_RS28480 and MYCRHN_RS11060)

177. FACOAL150(anteiso) (rxn05248_c0), EC 6.2.1.3
   ATP + CoA + fa4 → PPi + AMP + fa4coa  (cytosol)
   Genes: MYCRHN_RS19760 and MYCRHN_RS23175 and MYCRHN_RS03980 and MYCRHN_RS19200 and MYCRHN_RS23115 and MYCRHN_RS04880 and MYCRHN_RS31195 and MYCRHN_RS07490 and MYCRHN_RS13215 and MYCRHN_RS30105 and MYCRHN_RS17845 and MYCRHN_RS11345 and MYCRHN_RS26710 and MYCRHN_RS29675 and MYCRHN_RS16550 and MYCRHN_RS29665 and MYCRHN_RS22980 and MYCRHN_RS11400 and MYCRHN_RS14710 and MYCRHN_RS29600 and MYCRHN_RS30040 and MYCRHN_RS25215 and MYCRHN_RS06845 and MYCRHN_RS18960 and MYCRHN_RS01325 and MYCRHN_RS04610 and MYCRHN_RS07340 and MYCRHN_RS19750 and MYCRHN_RS06505 and MYCRHN_RS07800 and MYCRHN_RS05670 and MYCRHN_RS14765 and MYCRHN_RS20715 and MYCRHN_RS28275 and MYCRHN_RS13055 and MYCRHN_RS00725 and MYCRHN_RS13225 and MYCRHN_RS05060 and MYCRHN_RS17895 and MYCRHN_RS30305 and MYCRHN_RS29670 and MYCRHN_RS24195 and MYCRHN_RS12775 and MYCRHN_RS20310 and MYCRHN_RS05130 and MYCRHN_RS25140 and MYCRHN_RS29520 and MYCRHN_RS01435 and MYCRHN_RS01310 and MYCRHN_RS22015 and MYCRHN_RS30230 and MYCRHN_RS24305 and MYCRHN_RS11075 and MYCRHN_RS23045 and MYCRHN_RS07050